AGORA2 Acinetobacter baumannii ABNIH6: Cholesterol metabolism
Organism: Acinetobacter baumannii ABNIH6
3 reactions and 2 genes.

reaction | equation | compartment | EC | gene rule | PMID
Dimethylallyltranstransferase | Dimethylallyl diphosphate + Isopentenyl diphosphate => Geranyl diphosphate + Diphosphate | cytosol | 2.5.1.1 | Acinetobacter_baumannii_ABNIH6__.RAST.CDS.3263 and unknown genes | -
Geranyltranstransferase | Geranyl diphosphate + Isopentenyl diphosphate => Farnesyl diphosphate + Diphosphate | cytosol | 2.5.1.10 | Acinetobacter_baumannii_ABNIH6__.RAST.CDS.3263 and unknown genes | -
Farnesyltranstransferase (Trans, Trans, Cis-Geranylgeranyl Diphosphate-Generating) | Farnesyl diphosphate + Isopentenyl diphosphate => Diphosphate + trans,trans,cis-Geranylgeranyl diphosphate | cytosol | 2.5.1.- | Acinetobacter_baumannii_ABNIH6__.RAST.CDS.899 | -